Metabolic pathways - Agrococcus sp. Marseille-Q4369 (part 6 of 6)
KEGG pathway agro01100
Organism: Agrococcus sp. Marseille-Q4369 (Prokaryotes > Bacteria > Actinomycetota > Agrococcus)
Genes are placed on KEGG's reference pathway by orthology. The organism may not use every step.

[Further reactions]
Biotin <=> Biotinyl-5'-AMP. ATP + Biotin <=> Diphosphate + Biotinyl-5'-AMP (R01074, EC 6.3.4.15). Catalysed by BirA family transcriptional regulator, biotin operon repressor / biotin---[acetyl-CoA-carboxylase] ligase: JSQ78_12245.
Biotinyl-5'-AMP <=> Holo-[carboxylase]. Biotinyl-5'-AMP + Apo-[carboxylase] <=> AMP + Holo-[carboxylase] (R05145, EC 6.3.4.15). Catalysed by BirA family transcriptional regulator, biotin operon repressor / biotin---[acetyl-CoA-carboxylase] ligase: JSQ78_12245.
HCO3- <=> CO2. HCO3- + H+ <=> CO2 + H2O (R10092, EC 4.2.1.1). Catalysed by carbonic anhydrase: JSQ78_08625.
ADP-glucose <=> alpha-Maltose 1-phosphate. ADP-glucose + D-Glucose 1-phosphate <=> ADP + alpha-Maltose 1-phosphate (R11530, EC 2.4.1.342). Catalysed by alpha-maltose-1-phosphate synthase: glgA (JSQ78_02620).
Starch <=> Dextrin. Starch <=> Dextrin + Maltose (R02112, EC 3.2.1.1). Catalysed by alpha-amylase: JSQ78_06575.
Maltodextrin <=> Maltose. Maltodextrin + H2O <=> Maltose (R11262, EC 3.2.1.1). Catalysed by alpha-amylase: JSQ78_06575.
Maltose <=> D-Glucose. Maltose + H2O <=> 2 D-Glucose (R00028, EC 3.2.1.20). Catalysed by alpha-glucosidase: JSQ78_11475.
Maltose <=> alpha-Maltose 1-phosphate. ATP + Maltose <=> ADP + alpha-Maltose 1-phosphate (R09945, EC 2.7.1.175). Catalysed by maltokinase: JSQ78_05825.
4a-Hydroxytetrahydrobiopterin <=> Dihydrobiopterin. 4a-Hydroxytetrahydrobiopterin <=> Dihydrobiopterin + H2O (R04734, EC 4.2.1.96). Catalysed by 4a-hydroxytetrahydrobiopterin dehydratase: JSQ78_01625.
Tetrahydrobiopterin <=> 7,8-Dihydrobiopterin. Tetrahydrobiopterin + NADP+ <=> 7,8-Dihydrobiopterin + NADPH + H+ (R11765, EC 1.5.1.3). Catalysed by dihydrofolate reductase: JSQ78_04510.
L-Ornithine <=> L-Proline. L-Ornithine <=> L-Proline + Ammonia (R00671, EC 4.3.1.12). Catalysed by ornithine cyclodeaminase: JSQ78_10415.
Naringenin <=> Naringenin 7-O-beta-D-glucoside. Naringenin 7-O-beta-D-glucoside + H2O <=> Naringenin + beta-D-Glucose (R13081, EC 3.2.1.21). Catalysed by beta-glucosidase: JSQ78_03655.
(S)-4-Hydroxymandelonitrile <=> Dhurrin. Dhurrin + H2O <=> (S)-4-Hydroxymandelonitrile + beta-D-Glucose (R10035, EC 3.2.1.21). Catalysed by beta-glucosidase: JSQ78_03655.
Reduced FMN <=> FMN. Reduced FMN + NADP+ <=> FMN + NADPH + H+ (R05706, EC 1.5.1.38). Catalysed by FMN reductase: JSQ78_07745, msuE.
2-Hydroxyhepta-2,4-dienedioate <=> 2,4-Dihydroxyhept-2-enedioate. 2-Hydroxyhepta-2,4-dienedioate + H2O <=> 2,4-Dihydroxyhept-2-enedioate (R06897, EC 4.2.1.-). Catalysed by 2-oxo-hept-3-ene-1,7-dioate hydratase: JSQ78_13075.
2-Oxohept-3-enedioate <=> 2,4-Dihydroxyhept-2-enedioate. 2-Oxohept-3-enedioate + H2O <=> 2,4-Dihydroxyhept-2-enedioate (R04132, EC 4.2.1.-). Catalysed by 2-oxo-hept-3-ene-1,7-dioate hydratase: JSQ78_13075.
D-Galacturonate <=> D-Galactaro-1,5-lactone. D-Galacturonate + NAD+ <=> D-Galactaro-1,5-lactone + NADH + H+ (R10841, EC 1.1.1.203). Catalysed by uronate dehydrogenase: JSQ78_08180.
Propanoate <=> Propanoyl-CoA. ATP + Propanoate + CoA <=> AMP + Diphosphate + Propanoyl-CoA (R00925, EC 6.2.1.1). Catalysed by acetyl-CoA synthetase: acs.
Propanoate <=> Propanoyl phosphate. ATP + Propanoate <=> ADP + Propanoyl phosphate (R01353, EC 2.7.2.1). Catalysed by acetate kinase: JSQ78_11775.
D-Tagatose 6-phosphate <=> D-Tagatose 1,6-bisphosphate. D-Tagatose 6-phosphate + ATP <=> D-Tagatose 1,6-bisphosphate + ADP (R03236, EC 2.7.1.11). Catalysed by ATP-dependent phosphofructokinase / diphosphate-dependent phosphofructokinase: JSQ78_00610.
myo-Inositol 4-phosphate <=> myo-Inositol. myo-Inositol 4-phosphate + H2O <=> myo-Inositol + Orthophosphate (R01186, EC 3.1.3.25). Catalysed by myo-inositol-1(or 4)-monophosphatase: JSQ78_11465.
Glycerone <=> Glycerone phosphate. Phosphoenolpyruvate + Glycerone <=> Pyruvate + Glycerone phosphate (R01012, EC 2.7.1.121). Catalysed by phosphoenolpyruvate---glycerone phosphotransferase subunit DhaK: dhaK (JSQ78_02975); phosphoenolpyruvate---glycerone phosphotransferase subunit DhaL: dhaL (JSQ78_02970), JSQ78_05375; phosphoenolpyruvate---glycerone phosphotransferase subunit DhaM: dhaM (JSQ78_02965).
Agmatine <=> N-Carbamoylputrescine. Agmatine + H2O <=> N-Carbamoylputrescine + Ammonia (R01416, EC 3.5.3.12). Catalysed by agmatine deiminase: JSQ78_03365.
Putrescine <=> 4-Aminobutyraldehyde. Putrescine + Oxygen + H2O <=> 4-Aminobutyraldehyde + Ammonia + Hydrogen peroxide (R01151, EC 1.4.3.10). Catalysed by putrescine oxidase: JSQ78_03355.
4-Aminobutyraldehyde <=> 4-Aminobutanoate. 4-Aminobutyraldehyde + NADP+ + H2O <=> 4-Aminobutanoate + NADPH + H+ (R01986, EC 1.2.1.3). Catalysed by aldehyde dehydrogenase (NAD+): JSQ78_00845, JSQ78_04615, JSQ78_08220.
4-Aminobutyraldehyde <=> 4-Aminobutanoate. 4-Aminobutyraldehyde + NAD+ + H2O <=> 4-Aminobutanoate + NADH + H+ (R02549, EC 1.2.1.3). Catalysed by aldehyde dehydrogenase (NAD+): JSQ78_00845, JSQ78_04615, JSQ78_08220.
Putrescine <=> N-Acetylputrescine. Acetyl-CoA + Putrescine <=> CoA + N-Acetylputrescine (R01154, EC 2.3.1.57). Catalysed by diamine N-acetyltransferase: JSQ78_06570.
3,4-Dihydroxymandelaldehyde <=> 3,4-Dihydroxyphenylethyleneglycol. 3,4-Dihydroxyphenylethyleneglycol + NAD+ <=> 3,4-Dihydroxymandelaldehyde + NADH + H+ (R04880, EC 1.1.1.1). Catalysed by alcohol dehydrogenase, propanol-preferring: JSQ78_03190.
L-Glutamate 5-semialdehyde <=> L-Glutamate. L-Glutamate 5-semialdehyde + NAD+ + H2O <=> L-Glutamate + NADH + H+ (R00245, EC 1.2.1.88). Catalysed by RHH-type transcriptional regulator, proline utilization regulon repressor / proline dehydrogenase / delta 1-pyrroline-5-carboxylate dehydrogenase: JSQ78_06505, JSQ78_08665.
sn-Glycerol 3-phosphate <=> Glycerol. sn-Glycerol 3-phosphate + H2O <=> Glycerol + Orthophosphate (R00841, EC 3.1.3.21). Catalysed by glycerol-1-phosphatase: JSQ78_04250.
sn-Glycerol 3-phosphate <=> Glycerone phosphate. sn-Glycerol 3-phosphate + NAD+ <=> Glycerone phosphate + NADH + H+ (R00842, EC 1.1.1.94). Catalysed by glycerol-3-phosphate dehydrogenase (NAD(P)+): JSQ78_13195.
sn-Glycerol 3-phosphate <=> Glycerone phosphate. sn-Glycerol 3-phosphate + NADP+ <=> Glycerone phosphate + NADPH + H+ (R00844, EC 1.1.1.94). Catalysed by glycerol-3-phosphate dehydrogenase (NAD(P)+): JSQ78_13195.
sn-Glycerol 3-phosphate <=> Glycerol. ATP + Glycerol <=> ADP + sn-Glycerol 3-phosphate (R00847, EC 2.7.1.30). Catalysed by glycerol kinase: glpK (JSQ78_02985).
sn-Glycerol 3-phosphate <=> Glycerone phosphate. sn-Glycerol 3-phosphate + FAD <=> Glycerone phosphate + FADH2 (R00848, EC 1.1.5.3). Catalysed by glycerol-3-phosphate dehydrogenase: JSQ78_06725.
1,2-Diacyl-sn-glycerol <=> Phosphatidate. ATP + 1,2-Diacyl-sn-glycerol <=> ADP + Phosphatidate (R02240, EC 2.7.1.107). Catalysed by diacylglycerol kinase (ATP): JSQ78_13160.
N-Acetyl-D-glucosamine 6-phosphate <=> D-Glucosamine 6-phosphate. N-Acetyl-D-glucosamine 6-phosphate + H2O <=> D-Glucosamine 6-phosphate + Acetate (R02059, EC 3.5.1.25). Catalysed by N-acetylglucosamine-6-phosphate deacetylase: JSQ78_09640.
cis-4-Hydroxy-D-proline <=> 1-Pyrroline-4-hydroxy-2-carboxylate. cis-4-Hydroxy-D-proline + Oxygen <=> 1-Pyrroline-4-hydroxy-2-carboxylate + Hydrogen peroxide (R04221, EC 1.4.3.3). Catalysed by D-amino-acid oxidase: JSQ78_09730.
CDP-diacylglycerol <=> Phosphatidylglycerophosphate. CDP-diacylglycerol + sn-Glycerol 3-phosphate <=> CMP + Phosphatidylglycerophosphate (R01801, EC 2.7.8.5). Catalysed by CDP-diacylglycerol---glycerol-3-phosphate 3-phosphatidyltransferase: pgsA (JSQ78_04460).
CDP-diacylglycerol + Phosphatidylglycerol <=> Cardiolipin. Phosphatidylglycerol + CDP-diacylglycerol <=> Cardiolipin + CMP (R02030, EC 2.7.8.41). Catalysed by cardiolipin synthase (CMP-forming): JSQ78_13470.
Cardiolipin <=> Phosphatidylglycerol. 2 Phosphatidylglycerol <=> Cardiolipin + Glycerol (R07390, EC 2.7.8.-). Catalysed by cardiolipin synthase A/B: JSQ78_11445.
D-Glucose 6-phosphate <=> D-Glucose. ATP + D-Glucose <=> ADP + D-Glucose 6-phosphate (R00299, EC 2.7.1.2). Catalysed by glucokinase: JSQ78_10175.
D-Glucose 6-phosphate <=> D-Fructose 6-phosphate (R00771, EC 5.3.1.9). Catalysed by glucose-6-phosphate isomerase: JSQ78_02495.
D-Ornithine <=> 5-Amino-2-oxopentanoic acid. D-Ornithine + H2O + Oxygen <=> 5-Amino-2-oxopentanoic acid + Ammonia + Hydrogen peroxide (R02457, EC 1.4.3.3). Catalysed by D-amino-acid oxidase: JSQ78_09730.
D-Ornithine <=> D-Arginine. D-Arginine + H2O <=> D-Ornithine + Urea (R02458, EC 3.5.3.10). Catalysed by guanidinobutyrase / D-arginase: speB (JSQ78_01410), speB (JSQ78_11175).
Cys-Gly <=> Glycine + L-Cysteine. Cys-Gly + H2O <=> L-Cysteine + Glycine (R00899, EC 3.4.11.1, 3.4.11.2). Catalysed by leucyl aminopeptidase: JSQ78_01805; aminopeptidase N: pepN (JSQ78_03690).
R-S-Cysteinylglycine <=> S-Substituted L-cysteine. R-S-Cysteinylglycine + H2O <=> S-Substituted L-cysteine + Glycine (R04951, EC 3.4.11.1, 3.4.11.2). Catalysed by leucyl aminopeptidase: JSQ78_01805; aminopeptidase N: pepN.
Glutathione disulfide <=> Glutathione. Hydrogen peroxide + 2 Glutathione <=> Glutathione disulfide + 2 H2O (R00274, EC 1.11.1.9). Catalysed by glutathione peroxidase: JSQ78_07840.
ITP <=> IMP. ITP + H2O <=> IMP + Diphosphate (R00720, EC 3.6.1.66). Catalysed by XTP/dITP diphosphohydrolase: rdgB.
ITP <=> IDP. ATP + IDP <=> ADP + ITP (R00722, EC 2.7.4.6). Catalysed by nucleoside-diphosphate kinase: ndk.
Ethanol <=> Acetaldehyde. Ethanol + NAD+ <=> Acetaldehyde + NADH + H+ (R00754, EC 1.1.1.1). Catalysed by alcohol dehydrogenase, propanol-preferring: JSQ78_03190.
Dolichyl phosphate D-mannose <=> GDP-mannose + Dolichyl phosphate. GDP-mannose + Dolichyl phosphate <=> GDP + Dolichyl phosphate D-mannose (R01009, EC 2.4.1.83). Catalysed by dolichol-phosphate mannosyltransferase: JSQ78_12360.
D-Ribose <=> D-Ribose 5-phosphate. ATP + D-Ribose <=> ADP + D-Ribose 5-phosphate (R01051, EC 2.7.1.15). Catalysed by ribokinase: rbsK (JSQ78_08535), JSQ78_08805.
O-Acetyl-L-homoserine <=> L-Homocysteine. O-Acetyl-L-homoserine + Hydrogen sulfide <=> L-Homocysteine + Acetate (R01287, EC 2.5.1.49). Catalysed by O-acetylhomoserine (thiol)-lyase: JSQ78_00800, JSQ78_03090.
Deoxycytidine <=> dCMP. dCMP + H2O <=> Deoxycytidine + Orthophosphate (R01664, EC 3.1.3.5). Catalysed by 5'-nucleotidase: JSQ78_07415; 5'-nucleotidase: JSQ78_10700; 5'/3'-nucleotidase: JSQ78_11990.
O-Acetyl-L-homoserine <=> L-Homoserine. Acetyl-CoA + L-Homoserine <=> CoA + O-Acetyl-L-homoserine (R01776, EC 2.3.1.31). Catalysed by homoserine O-acetyltransferase/O-succinyltransferase: JSQ78_00795.
O-Acetyl-L-homoserine <=> L-Homocysteine. O-Acetyl-L-homoserine + Thiosulfate + Thioredoxin + H+ <=> L-Homocysteine + Sulfite + Thioredoxin disulfide + Acetate (R02026). Catalysed by cystathionine gamma-synthase: JSQ78_02805, JSQ78_11705; O-acetylhomoserine (thiol)-lyase: JSQ78_00800, JSQ78_03090.
Imidazole-4-acetaldehyde <=> Imidazole-4-acetate. Imidazole-4-acetaldehyde + NAD+ + H2O <=> Imidazole-4-acetate + NADH + H+ (R04065, EC 1.2.1.3). Catalysed by aldehyde dehydrogenase (NAD+): JSQ78_00845, JSQ78_04615, JSQ78_08220.
D-Mannitol 1-phosphate <=> D-Fructose 6-phosphate. D-Mannitol 1-phosphate + NAD+ <=> D-Fructose 6-phosphate + NADH + H+ (R00758, EC 1.1.1.17). Catalysed by mannitol-1-phosphate 5-dehydrogenase: JSQ78_06925.
Nicotinamide-beta-riboside <=> Nicotinamide. Nicotinamide-beta-riboside + Orthophosphate <=> Nicotinamide + alpha-D-Ribose 1-phosphate (R02294, EC 2.4.2.1). Catalysed by purine-nucleoside phosphorylase: JSQ78_12150.
Nicotinamide-beta-riboside <=> Nicotinamide D-ribonucleotide. Nicotinamide D-ribonucleotide + H2O <=> Nicotinamide-beta-riboside + Orthophosphate (R02323, EC 3.1.3.5). Catalysed by 5'-nucleotidase: JSQ78_07415; 5'-nucleotidase: JSQ78_10700; 5'/3'-nucleotidase: JSQ78_11990.
Nicotinamide D-ribonucleotide <=> NAD+. NAD+ + H2O <=> AMP + Nicotinamide D-ribonucleotide (R00103, EC 3.6.1.22). Catalysed by NAD+ diphosphatase: nudC.
Nicotinamide D-ribonucleotide <=> NAD+. ATP + Nicotinamide D-ribonucleotide <=> Diphosphate + NAD+ (R00137, EC 2.7.7.18). Catalysed by nicotinate-nucleotide adenylyltransferase: JSQ78_03385.
Nicotinamide D-ribonucleotide <=> Nicotinate D-ribonucleotide. Nicotinamide D-ribonucleotide + H2O <=> Nicotinate D-ribonucleotide + Ammonia (R02322, EC 3.5.1.42). Catalysed by nicotinamide-nucleotide amidase: JSQ78_04455.
L-Rhamnose <=> L-Rhamnulose (R02437, EC 5.3.1.14). Catalysed by L-rhamnose isomerase / sugar isomerase: rhaI (JSQ78_08515).
L-Rhamnulose <=> L-Rhamnulose 1-phosphate. ATP + L-Rhamnulose <=> ADP + L-Rhamnulose 1-phosphate (R03014, EC 2.7.1.5). Catalysed by rhamnulokinase: JSQ78_08525.
Deoxycytidine <=> Deoxyuridine. Deoxycytidine + H2O <=> Deoxyuridine + Ammonia (R02485, EC 3.5.4.5). Catalysed by cytidine deaminase: JSQ78_12120.
Deoxyuridine <=> dUMP. ATP + Deoxyuridine <=> ADP + dUMP (R02099, EC 2.7.1.21). Catalysed by thymidine kinase: JSQ78_11825.
Deoxyuridine <=> dUMP. dUMP + H2O <=> Deoxyuridine + Orthophosphate (R02102, EC 3.1.3.5). Catalysed by 5'-nucleotidase: JSQ78_07415; 5'-nucleotidase: JSQ78_10700; 5'/3'-nucleotidase: JSQ78_11990.
Deoxyuridine <=> Uracil. Deoxyuridine + Orthophosphate <=> Uracil + 2-Deoxy-D-ribose 1-phosphate (R02484, EC 2.4.2.3, 2.4.2.4, 2.4.2.1). Catalysed by uridine phosphorylase: JSQ78_08115; thymidine phosphorylase: JSQ78_12125; purine-nucleoside phosphorylase: JSQ78_12150.
Mannitol <=> D-Mannitol 1-phosphate. Protein N(pi)-phospho-L-histidine + Mannitol <=> Protein histidine + D-Mannitol 1-phosphate (R02704, EC 2.7.1.197). Catalysed by mannitol PTS system EIIA component: JSQ78_06930; mannitol PTS system EIICBA or EIICB component: JSQ78_06935.
beta-D-Fructose 6-phosphate <=> alpha-D-Glucose 6-phosphate. alpha-D-Glucose 6-phosphate <=> beta-D-Fructose 6-phosphate (R02740, EC 5.3.1.9). Catalysed by glucose-6-phosphate isomerase: JSQ78_02495.
2-Deoxy-D-ribose 5-phosphate <=> D-Glyceraldehyde 3-phosphate. 2-Deoxy-D-ribose 5-phosphate <=> D-Glyceraldehyde 3-phosphate + Acetaldehyde (R01066, EC 4.1.2.4). Catalysed by deoxyribose-phosphate aldolase: deoC (JSQ78_04620).
2-Deoxy-D-ribose 5-phosphate <=> Deoxyribose. 2-Deoxy-D-ribose 5-phosphate + ADP <=> Deoxyribose + ATP (R02750, EC 2.7.1.15). Catalysed by ribokinase: rbsK, JSQ78_08805.
3-Oxoacyl-[acyl-carrier protein] <=> (3R)-3-Hydroxyacyl-[acyl-carrier protein]. (3R)-3-Hydroxyacyl-[acyl-carrier protein] + NADP+ <=> 3-Oxoacyl-[acyl-carrier protein] + NADPH + H+ (R02767, EC 1.1.1.100). Catalysed by 3-oxoacyl-[acyl-carrier protein] reductase: fabG.
UDP-N-acetylmuramoyl-L-alanine <=> UDP-N-acetylmuramoyl-L-alanyl-D-glutamate. ATP + UDP-N-acetylmuramoyl-L-alanine + D-Glutamate <=> ADP + Orthophosphate + UDP-N-acetylmuramoyl-L-alanyl-D-glutamate (R02783, EC 6.3.2.9). Catalysed by UDP-N-acetylmuramoylalanine--D-glutamate ligase: JSQ78_03815.
UDP-N-acetylmuramoyl-L-alanyl-gamma-D-glutamyl-L-lysine <=> UDPMurNAc(oyl-L-Ala-D-gamma-Glu-L-Lys-D-Ala-D-Ala). ATP + UDP-N-acetylmuramoyl-L-alanyl-gamma-D-glutamyl-L-lysine + D-Alanyl-D-alanine <=> ADP + Orthophosphate + UDPMurNAc(oyl-L-Ala-D-gamma-Glu-L-Lys-D-Ala-D-Ala) (R04573, EC 6.3.2.10). Catalysed by UDP-N-acetylmuramoyl-tripeptide--D-alanyl-D-alanine ligase: JSQ78_03825.
UDPMurNAc(oyl-L-Ala-D-gamma-Glu-L-Lys-D-Ala-D-Ala) <=> MurAc(oyl-L-Ala-D-gamma-Glu-L-Lys-D-Ala-D-Ala)-diphospho-undecaprenol. UDPMurNAc(oyl-L-Ala-D-gamma-Glu-L-Lys-D-Ala-D-Ala) + di-trans,poly-cis-Undecaprenyl phosphate <=> UMP + MurAc(oyl-L-Ala-D-gamma-Glu-L-Lys-D-Ala-D-Ala)-diphospho-undecaprenol (R05629, EC 2.7.8.13). Catalysed by phospho-N-acetylmuramoyl-pentapeptide-transferase: JSQ78_03820.
MurAc(oyl-L-Ala-D-gamma-Glu-L-Lys-D-Ala-D-Ala)-diphospho-undecaprenol <=> Undecaprenyl-diphospho-N-acetylmuramoyl-(N-acetylglucosamine)-L-alanyl-gamma-D-glutamyl-L-lysyl-D-alanyl-D-alanine. MurAc(oyl-L-Ala-D-gamma-Glu-L-Lys-D-Ala-D-Ala)-diphospho-undecaprenol + UDP-N-acetyl-alpha-D-glucosamine <=> Undecaprenyl-diphospho-N-acetylmuramoyl-(N-acetylglucosamine)-L-alanyl-gamma-D-glutamyl-L-lysyl-D-alanyl-D-alanine + UDP (R05662, EC 2.4.1.227). Catalysed by UDP-N-acetylglucosamine--N-acetylmuramyl-(pentapeptide) pyrophosphoryl-undecaprenol N-acetylglucosamine transferase: JSQ78_03805.
XTP <=> Xanthosine 5'-phosphate. XTP + H2O <=> Xanthosine 5'-phosphate + Diphosphate (R02720, EC 3.6.1.66). Catalysed by XTP/dITP diphosphohydrolase: rdgB.
Pantetheine <=> Pantetheine 4'-phosphate. ATP + Pantetheine <=> ADP + Pantetheine 4'-phosphate (R02971, EC 2.7.1.33). Catalysed by type I pantothenate kinase: JSQ78_06840.
3-Mercaptolactate <=> Mercaptopyruvate. 3-Mercaptolactate + NAD+ <=> Mercaptopyruvate + NADH + H+ (R03104, EC 1.1.1.27). Catalysed by L-lactate dehydrogenase: JSQ78_12200.
UDP-N-acetylmuramoyl-L-alanine <=> UDP-N-acetylmuramate. ATP + UDP-N-acetylmuramate + L-Alanine <=> ADP + Orthophosphate + UDP-N-acetylmuramoyl-L-alanine (R03193, EC 6.3.2.8). Catalysed by UDP-N-acetylmuramate--alanine ligase: murC (JSQ78_03800).
O-Acetyl-L-homoserine <=> L-Cystathionine. O-Acetyl-L-homoserine + L-Cysteine <=> L-Cystathionine + Acetate (R03217, EC 2.5.1.48). Catalysed by cystathionine gamma-synthase: JSQ78_02805, JSQ78_11705.
4-Trimethylammoniobutanal <=> 4-Trimethylammoniobutanoate. 4-Trimethylammoniobutanal + NAD+ + H2O <=> 4-Trimethylammoniobutanoate + NADH + H+ (R03283, EC 1.2.1.3). Catalysed by aldehyde dehydrogenase (NAD+): JSQ78_00845, JSQ78_04615, JSQ78_08220.
3'-AMP <=> Adenosine. 3'-AMP + H2O <=> Adenosine + Orthophosphate (R01562, EC 3.1.3.6). Catalysed by 5'/3'-nucleotidase: JSQ78_11990.
3'-UMP <=> Uridine. 3'-UMP + H2O <=> Uridine + Orthophosphate (R01877, EC 3.1.3.6). Catalysed by 5'/3'-nucleotidase: JSQ78_11990.
Carbamate <=> Carbamoyl phosphate. ATP + Carbamate <=> ADP + Carbamoyl phosphate (R01395, EC 6.3.5.5). Catalysed by carbamoyl-phosphate synthase large subunit: carB; carbamoyl-phosphate synthase small subunit: carA.
D-Allose 6-phosphate <=> D-Allulose 6-phosphate (R09030, EC 5.3.1.6). Catalysed by ribose 5-phosphate isomerase B: JSQ78_03680.
L-Selenocysteine <=> L-Alanine + Hydrogen selenide. L-Selenocysteine + Reduced acceptor <=> Hydrogen selenide + L-Alanine + Acceptor (R03599, EC 4.4.1.16). Catalysed by cysteine desulfurase / selenocysteine lyase: JSQ78_06700.
Glutaminyl-tRNA <=> L-Glutamyl-tRNA(Gln). Glutaminyl-tRNA + L-Glutamate + Orthophosphate + ADP <=> L-Glutamyl-tRNA(Gln) + L-Glutamine + ATP + H2O (R03905, EC 6.3.5.7). Catalysed by aspartyl-tRNA(Asn)/glutamyl-tRNA(Gln) amidotransferase subunit A: gatA (JSQ78_01165); aspartyl-tRNA(Asn)/glutamyl-tRNA(Gln) amidotransferase subunit B: gatB (JSQ78_01170); aspartyl-tRNA(Asn)/glutamyl-tRNA(Gln) amidotransferase subunit C: gatC (JSQ78_01160).
3'-CMP <=> Cytidine. 3'-CMP + H2O <=> Cytidine + Orthophosphate (R02370, EC 3.1.3.6). Catalysed by 5'/3'-nucleotidase: JSQ78_11990.
3-Hydroxyisovaleryl-CoA <=> 3-Methylcrotonyl-CoA. 3-Hydroxyisovaleryl-CoA <=> 3-Methylcrotonyl-CoA + H2O (R04137, EC 4.2.1.17). Catalysed by enoyl-CoA hydratase: JSQ78_07810.
(2S,3S)-3-Hydroxy-2-methylbutanoyl-CoA <=> 2-Methylbut-2-enoyl-CoA. (2S,3S)-3-Hydroxy-2-methylbutanoyl-CoA <=> 2-Methylbut-2-enoyl-CoA + H2O (R04204, EC 4.2.1.17). Catalysed by enoyl-CoA hydratase: JSQ78_07810.
2-Methylbut-2-enoyl-CoA <=> (S)-2-Methylbutanoyl-CoA. (S)-2-Methylbutanoyl-CoA + Acceptor <=> 2-Methylbut-2-enoyl-CoA + Reduced acceptor (R03172, EC 1.3.8.5). Catalysed by short-chain 2-methylacyl-CoA dehydrogenase: JSQ78_05670.
Phenylpropanoate <=> cis-3-(Carboxy-ethyl)-3,5-cyclo-hexadiene-1,2-diol. Phenylpropanoate + Oxygen + NADH + H+ <=> cis-3-(Carboxy-ethyl)-3,5-cyclo-hexadiene-1,2-diol + NAD+ (R06782, EC 1.14.12.19). Catalysed by 3-phenylpropionate/trans-cinnamate dioxygenase ferredoxin component: JSQ78_02535.
5-Hydroxyindoleacetaldehyde <=> 5-Hydroxyindoleacetate. 5-Hydroxyindoleacetaldehyde + NAD+ + H2O <=> 5-Hydroxyindoleacetate + H+ + NADH (R04903, EC 1.2.1.3). Catalysed by aldehyde dehydrogenase (NAD+): JSQ78_00845, JSQ78_04615, JSQ78_08220.
L-Selenocysteine <=> L-Selenocystathionine. O-Phosphorylhomoserine + L-Selenocysteine <=> L-Selenocystathionine + Orthophosphate (R04944, EC 2.5.1.48). Catalysed by cystathionine gamma-synthase: JSQ78_02805, JSQ78_11705.
L-Selenocystathionine <=> Selenohomocysteine. L-Selenocystathionine + H2O <=> Selenohomocysteine + Ammonia + Pyruvate (R04941, EC 4.4.1.13). Catalysed by cysteine-S-conjugate beta-lyase: JSQ78_08630.
Selenohomocysteine <=> L-Selenomethionine. Selenohomocysteine + 5-Methyltetrahydropteroyltri-L-glutamate <=> L-Selenomethionine + Tetrahydropteroyltri-L-glutamate (R09365, EC 2.1.1.14). Catalysed by 5-methyltetrahydropteroyltriglutamate--homocysteine methyltransferase: JSQ78_03135.
L-Selenomethionine <=> Methaneselenol. L-Selenomethionine + H2O <=> Methaneselenol + Ammonia + 2-Oxobutanoate (R04770, EC 4.4.1.11). Catalysed by methionine-gamma-lyase: JSQ78_03965.
L-Selenomethionine <=> Selenomethionyl-tRNA(Met). ATP + L-Selenomethionine + tRNA(Met) <=> AMP + Diphosphate + Selenomethionyl-tRNA(Met) (R04773, EC 6.1.1.10). Catalysed by methionyl-tRNA synthetase: JSQ78_05615.
L-Selenocysteine <=> L-Selenocystathionine. O-Succinyl-L-homoserine + L-Selenocysteine <=> L-Selenocystathionine + Succinate (R04946, EC 2.5.1.48). Catalysed by cystathionine gamma-synthase: JSQ78_02805, JSQ78_11705.
Guanosine 3'-phosphate <=> Guanosine. Guanosine 3'-phosphate + H2O <=> Guanosine + Orthophosphate (R02148, EC 3.1.3.6). Catalysed by 5'/3'-nucleotidase: JSQ78_11990.
trans-3-Chloroacrylic acid <=> trans-3-Chloroallyl aldehyde. trans-3-Chloroallyl aldehyde + H2O <=> trans-3-Chloroacrylic acid + 2 H+ (R05237, EC 1.2.1.3). Catalysed by aldehyde dehydrogenase (NAD+): JSQ78_00845, JSQ78_04615, JSQ78_08220.
trans-3-Chloroallyl aldehyde <=> trans-3-Chloro-2-propene-1-ol. trans-3-Chloro-2-propene-1-ol + NAD+ <=> trans-3-Chloroallyl aldehyde + NADH + H+ (R05233, EC 1.1.1.1). Catalysed by alcohol dehydrogenase, propanol-preferring: JSQ78_03190.
cis-3-Chloroacrylic acid <=> cis-3-Chloroallyl aldehyde. cis-3-Chloroallyl aldehyde + H2O <=> cis-3-Chloroacrylic acid + 2 H+ (R05238, EC 1.2.1.3). Catalysed by aldehyde dehydrogenase (NAD+): JSQ78_00845, JSQ78_04615, JSQ78_08220.
cis-3-Chloroallyl aldehyde <=> cis-3-Chloro-2-propene-1-ol. cis-3-Chloro-2-propene-1-ol + NAD+ <=> cis-3-Chloroallyl aldehyde + NADH + H+ (R05234, EC 1.1.1.1). Catalysed by alcohol dehydrogenase, propanol-preferring: JSQ78_03190.
Chloroacetic acid <=> Chloroacetaldehyde. Chloroacetaldehyde + NAD+ + H2O <=> Chloroacetic acid + NADH + H+ (R05286, EC 1.2.1.3). Catalysed by aldehyde dehydrogenase (NAD+): JSQ78_00845, JSQ78_04615, JSQ78_08220.
cis-2-Chloro-4-carboxymethylenebut-2-en-1,4-olide <=> 2-Chloromaleylacetate. cis-2-Chloro-4-carboxymethylenebut-2-en-1,4-olide + H2O <=> 2-Chloromaleylacetate (R05511, EC 3.1.1.45). Catalysed by carboxymethylenebutenolidase: JSQ78_09860.
4-Chlorocatechol <=> 5-Chloro-2-hydroxymuconic semialdehyde. 4-Chlorocatechol + Oxygen <=> 5-Chloro-2-hydroxymuconic semialdehyde (R05406, EC 1.13.11.2). Catalysed by catechol 2,3-dioxygenase: JSQ78_03345.
L-Allothreonine <=> Glycine. L-Allothreonine <=> Glycine + Acetaldehyde (R06171, EC 4.1.2.48). Catalysed by threonine aldolase: JSQ78_10210.
(R)-Lipoate <=> Lipoyl-AMP. ATP + (R)-Lipoate <=> Diphosphate + Lipoyl-AMP (R07770, EC 6.3.1.20). Catalysed by lipoate---protein ligase: JSQ78_07700.
4-Fluoromuconolactone <=> 2-Maleylacetate. 4-Fluoromuconolactone + H2O <=> 2-Maleylacetate + Hydrofluoric acid (R08121, EC 3.1.1.45). Catalysed by carboxymethylenebutenolidase: JSQ78_09860.
Linamarin <=> Acetone cyanohydrin. Linamarin + H2O <=> Acetone cyanohydrin + beta-D-Glucose (R10040, EC 3.2.1.21). Catalysed by beta-glucosidase: JSQ78_03655.
(S)-2-Aminobutanoate <=> 2-Oxobutanoate. (S)-2-Aminobutanoate + 2-Oxoglutarate <=> 2-Oxobutanoate + L-Glutamate (R10991, EC 2.6.1.42). Catalysed by branched-chain amino acid aminotransferase: JSQ78_13005.
(R)-Lipoate <=> Enzyme N6-(lipoyl)lysine. ATP + (R)-Lipoate + [Lipoyl-carrier protein]-L-lysine <=> Protein N6-(lipoyl)lysine + AMP + Diphosphate (R11143, EC 6.3.1.20). Catalysed by lipoate---protein ligase: JSQ78_07700.
(R)-Lipoate <=> Lipoylprotein. ATP + (R)-Lipoate + Glycine cleavage system H <=> Lipoylprotein + AMP + Diphosphate (R12433, EC 6.3.1.20). Catalysed by lipoate---protein ligase: JSQ78_07700.
Dihydrolipoate <=> Dihydrolipoyl-AMP. ATP + Dihydrolipoate <=> Dihydrolipoyl-AMP + Diphosphate (R12434). Catalysed by lipoate---protein ligase: JSQ78_07700.
Daidzin <=> Daidzein. Daidzin + H2O <=> Daidzein + beta-D-Glucose (R13051, EC 3.2.1.21). Catalysed by beta-glucosidase: JSQ78_03655.
Acyl-[acyl-carrier protein] + Malonyl-[acyl-carrier protein] <=> 3-Oxoacyl-[acyl-carrier protein] + CO2 + Acyl-carrier protein (R02768, EC 2.3.1.179). Catalysed by 3-oxoacyl-[acyl-carrier-protein] synthase II: JSQ78_01665.

[Other genes on the map]
atpB (JSQ78_04905): F0F1 ATP synthase subunit A [K02108]
JSQ78_04895: F0F1 ATP synthase subunit B [K02109]
atpE (JSQ78_04900): ATP synthase F0 subunit C [K02110]
JSQ78_04885: F0F1 ATP synthase subunit alpha [K02111; EC 7.1.2.2, 7.2.2.1]
atpD (JSQ78_04875): F0F1 ATP synthase subunit beta [K02112; EC 7.1.2.2, 7.2.2.1]
JSQ78_04890: F0F1 ATP synthase subunit delta [K02113]
JSQ78_04870: F0F1 ATP synthase subunit epsilon [K02114]
JSQ78_04880: F0F1 ATP synthase subunit gamma [K02115]
ctaD (JSQ78_03715): cytochrome c oxidase subunit I [K02274; EC 7.1.1.9]
coxB (JSQ78_03720): cytochrome c oxidase subunit II [K02275; EC 7.1.1.9]
JSQ78_03000: heme-copper oxidase subunit III [K02276; EC 7.1.1.9]
nagB (JSQ78_09635): glucosamine-6-phosphate deaminase [K02564; EC 3.5.99.6]
JSQ78_03835: penicillin-binding protein 2 [K03587; EC 3.4.16.4]
JSQ78_12625: NAD(P)/FAD-dependent oxidoreductase [K03885; EC 1.6.5.9]
JSQ78_03005: c-type cytochrome [K03889; EC 7.1.1.8]
JSQ78_03010: Rieske 2Fe-2S domain-containing protein [K03890; EC 7.1.1.8]
JSQ78_03015: ubiquinol-cytochrome c reductase cytochrome b subunit [K03891; EC 7.1.1.8]
JSQ78_09130: penicillin-binding protein 2 [K05364]
JSQ78_02665: D-alanyl-D-alanine carboxypeptidase [K07258; EC 3.4.16.4]
JSQ78_11040: M15 family metallopeptidase [K07260; EC 3.4.17.14]
JSQ78_03710: cytochrome c oxidase subunit 4 [K27109; EC 7.1.1.9]
JSQ78_07975: alpha-hydroxy-acid oxidizing protein [K29125; EC 1.1.5.15]

[Modules complete in this genome]
Valine/isoleucine biosynthesis, pyruvate => valine / 2-oxobutanoate => isoleucine (M00019)
Serine biosynthesis, glycerate-3P => serine (M00020)
Cysteine biosynthesis, serine => cysteine (M00021)
C10-C20 isoprenoid biosynthesis, bacteria (M00364)
C10-C20 isoprenoid biosynthesis, archaea (M00365)
Histidine biosynthesis, PRPP => histidine (M00026)
Methionine degradation (M00035)
De novo purine biosynthesis, PRPP + glutamine => IMP (M00048)
Adenine ribonucleotide biosynthesis, IMP => ADP,ATP (M00049)
Guanine ribonucleotide biosynthesis, IMP => GDP,GTP (M00050)
Pyrimidine ribonucleotide biosynthesis, UMP => UDP/UTP,CDP/CTP (M00052)
Deoxyribonucleotide biosynthesis, ADP/GDP/CDP/UDP => dATP/dGTP/dCTP/dUTP (M00053)
beta-Oxidation, acyl-CoA synthesis (M00086)
Histidine degradation, histidine => N-formiminoglutamate => glutamate (M00045)
Succinate dehydrogenase, prokaryotes (M00149)
Citrate cycle, first carbon oxidation, oxaloacetate => 2-oxoglutarate (M00010)
Citrate cycle, second carbon oxidation, 2-oxoglutarate => oxaloacetate (M00011)
Glyoxylate cycle (M00012)
Glycolysis, core module involving three-carbon compounds (M00002)
Gluconeogenesis, oxaloacetate => fructose-6P (M00003)
Pentose phosphate pathway (Pentose phosphate cycle) (M00004)
PRPP biosynthesis, ribose-5P => PRPP (M00005)
Pentose phosphate pathway, oxidative phase, glucose-6P => ribulose-5P (M00006)
Glycolysis (Embden-Meyerhof pathway), glucose => pyruvate (M00001)
Pentose phosphate pathway, non-oxidative phase, fructose-6P => ribose-5P (M00007)
Citrate cycle (TCA cycle, Krebs cycle) (M00009)
Proline biosynthesis, glutamate => proline (M00015)
Lysine biosynthesis, succinyl-DAP pathway, aspartate => lysine (M00016)
Methionine biosynthesis, aspartate => homoserine => methionine (M00017)
Threonine biosynthesis, aspartate => homoserine => threonine (M00018)
Coenzyme A biosynthesis, pantothenate => CoA (M00120)
C5 isoprenoid biosynthesis, non-mevalonate pathway (M00096)
Cytochrome bc1 complex respiratory unit (M00151)
Cytochrome c oxidase, prokaryotes (M00155)
UDP-Glc biosynthesis, Glc => UDP-Glc (M00549)
Glycine cleavage system (M00621)
Isoleucine biosynthesis, threonine => 2-oxobutanoate => isoleucine (M00570)
F-type ATPase, prokaryotes and chloroplasts (M00157)
Phosphate acetyltransferase-acetate kinase pathway, acetyl-CoA => acetate (M00579)
Leucine biosynthesis, 2-oxoisovalerate => 2-oxoisocaproate (M00432)
Pyruvate oxidation, pyruvate => acetyl-CoA (M00307)
Arginine biosynthesis, ornithine => arginine (M00844)
dTDP-L-Rha biosynthesis, Glc-1P => dTDP-L-Rha (M00793)
Pyrimidine deoxyribonucleotide biosynthesis, UDP => dTTP (M00938)
Proline degradation, proline => glutamate (M00970)
UDP-GlcNAc biosynthesis, prokaryotes, Fru-6P => UDP-GlcNAc (M00909)
Pyridoxal phosphate biosynthesis, R5P + glyceraldehyde-3P + glutamine => pyridoxal-P (M00916)
UDP-MurNAc biosynthesis, Fru-6P => UDP-MurNAc (M00995)
Ornithine-ammonia cycle (M00978)
Methylcitrate cycle (M00982)
GDP-Man biosynthesis, Fru-6P => GDP-Man (M01000)

[Related pathways]
Glycolysis / Gluconeogenesis; Citrate cycle (TCA cycle); Pentose phosphate pathway; Pentose and glucuronate interconversions; Fructose and mannose metabolism; Galactose metabolism; Ascorbate and aldarate metabolism; Fatty acid biosynthesis; Fatty acid degradation; Ubiquinone and other terpenoid-quinone biosynthesis; Oxidative phosphorylation; Arginine biosynthesis; Purine metabolism; Pyrimidine metabolism; Alanine, aspartate and glutamate metabolism; Glycine, serine and threonine metabolism; Monobactam biosynthesis; Cysteine and methionine metabolism; Valine, leucine and isoleucine degradation; Valine, leucine and isoleucine biosynthesis; Lysine biosynthesis; Lysine degradation; Penicillin and cephalosporin biosynthesis; Arginine and proline metabolism; Carbapenem biosynthesis; Histidine metabolism; Tyrosine metabolism; Phenylalanine metabolism; Chlorocyclohexane and chlorobenzene degradation; Benzoate degradation; Fluorobenzoate degradation; Tryptophan metabolism; Phenylalanine, tyrosine and tryptophan biosynthesis; Novobiocin biosynthesis; beta-Alanine metabolism; Taurine and hypotaurine metabolism; Selenocompound metabolism; Cyanoamino acid metabolism; D-Amino acid metabolism; Glutathione metabolism; Starch and sucrose metabolism; Other types of O-glycan biosynthesis; Mannose type O-glycan biosynthesis; Amino sugar and nucleotide sugar metabolism; Streptomycin biosynthesis; Polyketide sugar unit biosynthesis; Acarbose and validamycin biosynthesis; O-Antigen nucleotide sugar biosynthesis; O-Antigen repeat unit biosynthesis; Exopolysaccharide biosynthesis; Peptidoglycan biosynthesis; Teichoic acid biosynthesis; Glycerolipid metabolism; Inositol phosphate metabolism; Glycerophospholipid metabolism; alpha-Linolenic acid metabolism; Pyruvate metabolism; Xylene degradation; Toluene degradation; Chloroalkane and chloroalkene degradation; Aminobenzoate degradation; Glyoxylate and dicarboxylate metabolism; Propanoate metabolism; Styrene degradation; Butanoate metabolism; C5-Branched dibasic acid metabolism; One carbon pool by folate; Methane metabolism; Thiamine metabolism; Riboflavin metabolism; Vitamin B6 metabolism; Nicotinate and nicotinamide metabolism; Pantothenate and CoA biosynthesis; Biotin metabolism; Lipoic acid metabolism; Folate biosynthesis; Porphyrin metabolism; Terpenoid backbone biosynthesis; Pinene, camphor and geraniol degradation; Nitrogen metabolism; Sulfur metabolism; Degradation of flavonoids; Biosynthesis of various plant secondary metabolites; Biosynthesis of unsaturated fatty acids; Biosynthesis of enediyne antibiotics
